Model Exported from COBRA Toolbox (hongzhonglu/yeast_GEM_multi_omics_analysis): Transport [c, p]
Organism: Saccharomyces cerevisiae S288C
27 reactions and 2 genes.

- 4-hydroxy-2-oxoglutarate (s_0282) <=> 4-hydroxy-2-oxoglutarate (s_0284) in the cytoplasm. 4-hydroxy-2-oxoglutarate transport, no gene assigned.
- O-acetylcarnitine (s_1237) => O-acetylcarnitine (s_1235) in the cytoplasm. acetylcarnitine transport, no gene assigned.
- 2-oxoglutarate (s_0180) <=> 2-oxoglutarate (s_0184) in the cytoplasm. AKG transporter, peroxisome, no gene assigned.
- L-aspartate (s_0973) + L-glutamate (s_0995) <=> L-aspartate (s_0976) + L-glutamate (s_0991) in the cytoplasm. aspartate-glutamate transporter, no gene assigned.
- (R)-carnitine (s_0021) => (R)-carnitine (s_0024) in the cytoplasm. carnitine transport, no gene assigned.
- (R)-carnitine (s_0021) + O-acetylcarnitine (s_1237) => (R)-carnitine (s_0024) + O-acetylcarnitine (s_1235) in the cytoplasm. carnitine-acetylcarnitine carrier, no gene assigned.
- carbon dioxide (s_0456) <=> carbon dioxide (s_0462) in the cytoplasm. CO2 transport, no gene assigned.
- coenzyme A (s_0534) <=> coenzyme A (s_0529) in the cytoplasm. coenzyme A transport, no gene assigned.
- diphosphate (s_0633) <=> diphosphate (s_0638) in the cytoplasm. diphosphate transport, no gene assigned.
- octanoate (s_1248) <=> octanoate (s_1253) in the cytoplasm. fatty acid transport, no gene assigned.
- glyoxylate (s_0779) <=> glyoxylate (s_0781) in the cytoplasm. glyoxylate transport, no gene assigned.
- H+ (s_0794) <=> H+ (s_0801) in the cytoplasm. H+ diffusion, no gene assigned.
- erythro-4-hydroxy-L-glutamic acid (s_0677) <=> erythro-4-hydroxy-L-glutamic acid (s_0679) in the cytoplasm. L-erythro-4-hydroxyglutamate transport, no gene assigned.
- NMN (s_1224) <=> NMN (s_1228) in the cytoplasm. NMN transport, no gene assigned.
- oxygen (s_1275) <=> oxygen (s_1279) in the cytoplasm. O2 transport, no gene assigned.
- TRX1 disulphide (s_1620) <=> TRX1 disulphide (s_1623) in the cytoplasm. oxidized thioredoxin transport, no gene assigned.
- TRX1 (s_1616) <=> TRX1 (s_1619) in the cytoplasm. reduced thioredoxin transport, no gene assigned.
- L-tyrosine (s_1051) <=> L-tyrosine (s_1054) in the cytoplasm. tyrosine transport, no gene assigned.
- H2O (s_0803) <=> H2O (s_0809) in the cytoplasm. water diffusion, no gene assigned.
- ATP + H2O + hexacosanoyl-CoA => ADP + H+ + hexacosanoyl-CoA + phosphate in the cytoplasm. fatty acyl-CoA transport via ABC system (C26:0), encoded by PXA2 [YKL188C] and PXA1 [YPL147W].
- butyrate (s_2828) <=> butyrate (s_2882) in the cytoplasm. butyrate (n-C4:0) transport, cytoplasm-peroxisome, no gene assigned.
- hexanoate (s_2829) <=> hexanoate (s_2883) in the cytoplasm. hexanoate (n-C6:0) transport, cytoplasm-peroxisome, no gene assigned.
- 3-(4-hydroxyphenyl)pyruvate (s_0204) + H+ (s_0794) <=> 3-(4-hydroxyphenyl)pyruvate (s_0206) + H+ (s_0801) in the cytoplasm. 3-(4-hydroxyphenyl)pyruvate transport, no gene assigned.
- propionate (s_4251) <=> propionate (s_4250) in the cytoplasm. propionate transport, cytosol, no gene assigned. added for FA ester pathways (PR #190)
- citrate (s_0522) + isocitrate (s_0942) <=> citrate (s_0525) + isocitrate (s_0940) in the cytoplasm. citrate/isocitrate antiport, no gene assigned.
- (S)-malate (s_0066) + citrate (s_0525) <=> (S)-malate (s_0069) + citrate (s_0522) in the cytoplasm. citrate/malate antiport, no gene assigned.
- (S)-malate (s_0069) + oxaloacetate (s_1271) <=> (S)-malate (s_0066) + oxaloacetate (s_1274) in the cytoplasm. malate/oxaloacetate shuttle, no gene assigned.

Genes: PXA2, PXA1